One subsystem of SRR9274730.asm1 (Gibbons-Lab/2021_microbiome_course_data), a genome-scale metabolic model of an organism or community that the file does not name: 11 reactions and 6 genes.
The model file names no subsystems; reactions are grouped by the subsystem or pathway that their identifiers have in BiGG, VMH, KEGG or MetaCyc, so a group may be only a fragment of its pathway.

1. Aldehyde dehydrogenase  propanal  NAD
   H2O + NAD+ + Propanal => 2 H+ + NADH + Propionate (n-C3:0)  (cytosol)
   Genes: k141_129_38

2. Aldehyde dehydrogenase  aminoacetaldehyde  NAD
   Aminoacetaldehyde C2H5NO + H2O + NAD+ => Glycine + 2 H+ + NADH  (cytosol)
   Genes: k141_129_38

3. Aldehyde dehydrogenase  methylmalonate semialdehyde  NAD
   H2O + S Methylmalonate semialdehyde + NAD+ => 2 H+ + Methylmalonate + NADH  (cytosol)
   Genes: k141_129_38

4. Aldehyde dehydrogenase  hexanal  NAD, EC 1.2.1.3, 1.2.1.36, 1.2.1.48, 1.2.1.5
   H2O + Hexanal + NAD+ => 2 H+ + Hexanoate (n-C6:0) + NADH  (cytosol)
   Genes: k141_129_38

5. Galactarate dehydratase, EC 4.2.1.42
   D Galactarate => 5 Dehydro 4 deoxy D glucarate + H2O  (cytosol)
   Genes: k141_124_37

6. 5 dehydro 4 deoxyglucarate aldolase, EC 4.1.2.20
   5 Dehydro 4 deoxy D glucarate => 2 Hydroxy 3 oxopropanoate + Pyruvate  (cytosol)

7. 2 hydroxy 3 oxopropionate reductase  NAD, EC 1.1.1.60
   (R)-Glycerate + NAD+ <=> 2 Hydroxy 3 oxopropanoate + H+ + NADH  (cytosol)

8. Inositol catabolic reactions  lumped
   2-Inosose + ATP => ADP + Dihydroxyacetone phosphate + 2 H+ + Malonate semialdehyde  (cytosol)
   Genes: k141_109_21

9. Alpha N arabinofuranosidase
   Alpha L Arabinan + 3 H2O => 3 L-Arabinose  (extracellular space)
   Genes: k141_56_104

10. B phosphoglucomutase, EC 5.4.2.6
   Beta D glucose 6 phosphate <=> Beta D Glucose 1 phosphate  (cytosol)
   Genes: k141_43_26

11. Succinate dehydrogenase
   FADH2 [cytosol] + 2 H+ [extracellular space] + Menaquinone 7 [cytosol] => FAD [cytosol] + 2 H+ [cytosol] + Menaquinol 7 [cytosol]
   Genes: k141_151_134

Genes: k141_129_38, k141_124_37, k141_109_21, k141_56_104, k141_43_26, k141_151_134

Subsystem: Carbohydrates and related molecules